Path2Models BMID000000141651: Terpenoid backbone biosynthesis
Organism: Wigglesworthia glossinidia endosymbiont of Glossina morsitans morsitans (Yale colony)
15 reactions and 20 genes.
The model assigns no subsystems; reactions are grouped by the KEGG pathway of their KEGG reaction, so a group may be only a fragment of its pathway. Arrows are two-way because the pipeline did not curate directions.

- H(+) + pyruvate + D-glyceraldehyde 3-phosphate <=> CO(2) + 1-deoxy-D-xylulose 5-phosphate(2-) in the intracellular. 1-Deoxy-D-xylulose-5-phosphate pyruvate-lyase (carboxylating) (EC 2.2.1.7), encoded by WIGMOR_0640 or MetaCyc_GJU3_641_MONOMER. KEGG R05636.
- H(+) + NADPH + 1-deoxy-D-xylulose 5-phosphate(2-) <=> 2-C-methyl-D-erythritol 4-phosphate(2-) + NADP(+) in the intracellular. 1-Deoxy-D-xylulose-5-phosphate isomeroreductase (EC 1.1.1.267), encoded by WIGMOR_0377 or MetaCyc_GJU3_378_MONOMER. KEGG R05688.
- H(+) + diphosphate(3-) + 4-CDP-2-C-methyl-D-erythritol(2-) <=> H(+) + 2-C-methyl-D-erythritol 4-phosphate(2-) + CTP(3-) in the intracellular. CTP: 2-C-Methyl-D-erythritol 4-phosphate cytidylyltransferase (EC 2.7.7.60), encoded by WIGMOR_0218 or MetaCyc_GJU3_218_MONOMER. KEGG R05633.
- Dimethylallyl diphosphate + H2O + NADP(+) <=> H(+) + NADPH + 1-hydroxy-2-methyl-2-(E)-butenyl 4-diphosphate in the intracellular. dimethyallyl diphosphate:NADP+ oxidoreductase (EC 1.17.1.2), encoded by WIGMOR_0485 or MetaCyc_GJU3_486_MONOMER. KEGG R07219.
- H(+) + 2-C-methyl-D-erythritol 2,4-cyclic diphosphate(2-) + 2 reduced ferredoxin <=> 2 oxidized ferredoxin + H2O + 1-hydroxy-2-methyl-2-(E)-butenyl 4-diphosphate in the intracellular. (E)-4-hydroxy-3-methylbut-2-en-1-yl-diphosphate:oxidized ferredoxin oxidoreductase (hydrating) (EC 1.17.7.1), encoded by WIGMOR_0176 or MetaCyc_GJU3_176_MONOMER. KEGG R08689.
- Dimethylallyl diphosphate + H2O + NAD(+) <=> H(+) + NADH(2-) + 1-hydroxy-2-methyl-2-(E)-butenyl 4-diphosphate in the intracellular. R08210 (EC 1.17.1.2), encoded by WIGMOR_0485. KEGG R08210.
- H2O + NADP(+) + Isopentenyl diphosphate <=> H(+) + NADPH + 1-hydroxy-2-methyl-2-(E)-butenyl 4-diphosphate in the intracellular. isopentenyl-diphosphate:NAD(P)+ oxidoreductase (EC 1.17.1.2), encoded by WIGMOR_0485 or MetaCyc_GJU3_486_MONOMER. KEGG R05884.
- H2O + NAD(+) + Isopentenyl diphosphate <=> H(+) + NADH(2-) + 1-hydroxy-2-methyl-2-(E)-butenyl 4-diphosphate in the intracellular. isopentenyl-diphosphate:NAD+ oxidoreductase (EC 1.17.1.2), encoded by WIGMOR_0485. KEGG R08209.
- H(+) + 4-CDP-2-C-methyl-D-erythritol 2-phosphate + ADP <=> 4-CDP-2-C-methyl-D-erythritol(2-) + ATP in the intracellular. ATP:4-(Cytidine 5'-diphospho)-2-C-methyl-D-erythritol 2-phosphotransferase (EC 2.7.1.148), encoded by WIGMOR_0419 or MetaCyc_GJU3_420_MONOMER. KEGG R05634.
- 4-CDP-2-C-methyl-D-erythritol 2-phosphate <=> 2-C-methyl-D-erythritol 2,4-cyclic diphosphate(2-) + CMP in the intracellular. 2-Phospho-4-(cytidine 5'-diphospho)-2-C-methyl-D-erythritol CMP-lyase (cyclizing) (EC 4.6.1.12), encoded by WIGMOR_0219 or MetaCyc_GJU3_219_MONOMER. KEGG R05637.
- Dimethylallyl diphosphate <=> Isopentenyl diphosphate in the intracellular. Isopentenyl-diphosphate delta3-delta2-isomerase (EC 5.3.3.2), no gene assigned. KEGG R01123.
- Dimethylallyl diphosphate + Isopentenyl diphosphate <=> Geranyl diphosphate + diphosphate(3-) in the intracellular. GPPSYN-RXN (EC 2.5.1.1, 2.5.1.10, 2.5.1.29), encoded by WIGMOR_0639. KEGG R01658.
- Geranyl diphosphate + Isopentenyl diphosphate <=> diphosphate(3-) + Farnesyl diphosphate in the intracellular. Geranyl-diphosphate:isopentenyl-diphosphate geranyltrans-transferase (EC 2.5.1.1, 2.5.1.10, 2.5.1.29), encoded by WIGMOR_0639 or MetaCyc_GJU3_640_MONOMER. KEGG R02003.
- Farnesyl diphosphate + 8 Isopentenyl diphosphate <=> 8 diphosphate(3-) + Undecaprenyl diphosphate in the intracellular. (2E,6E)-farnesyl-diphosphate:isopentenyl-diphosphate cistransferase (adding 8 isopentenyl units) (EC 2.5.1.31), encoded by WIGMOR_0378 or MetaCyc_GJU3_379_MONOMER. KEGG R06447.
- Farnesyl diphosphate + 5 Isopentenyl diphosphate <=> 5 diphosphate(3-) + all-trans-Octaprenyl diphosphate in the intracellular. (2E,6E)-farnesyl-diphosphate:isopentenyl-diphosphate farnesyltranstransferase (adding 5 isopentenyl units) (EC 2.5.1.90), encoded by WIGMOR_0279 or MetaCyc_GJU3_280_MONOMER. KEGG R09248.